Pentose phosphate pathway in an organism or community that the file does not name
Subsystem of 6D02 (sirno/niche_expansion_data), a genome-scale metabolic model of an organism or community that the file does not name. It holds 14 reactions and 11 genes.
The model file names no subsystems; reactions are grouped by the subsystem or pathway that their identifiers have in BiGG, VMH, KEGG or MetaCyc, so a group may be only a fragment of its pathway.

reaction | equation | compartment | EC | gene rule | PMID
G6PDH2r: Glucose 6-phosphate dehydrogenase | D-Glucose 6-phosphate + NADP+ <=> 6-phospho-D-glucono-1,5-lactone + H+ + NADPH | cytosol | 1.1.1.49 | SEED_fig_226_8_peg_1987 | -
PGL: 6-phosphogluconolactonase | 6-phospho-D-glucono-1,5-lactone + H2O => 6-Phospho-D-gluconate + H+ | cytosol | 3.1.1.31 | SEED_fig_226_8_peg_1988 | -
EDD: 6-phosphogluconate dehydratase | 6-Phospho-D-gluconate => 2-Dehydro-3-deoxy-D-gluconate 6-phosphate + H2O | cytosol | 4.2.1.12 | SEED_fig_226_8_peg_1989 | -
EDA: 2-dehydro-3-deoxy-phosphogluconate aldolase | 2-Dehydro-3-deoxy-D-gluconate 6-phosphate => Glyceraldehyde 3-phosphate + Pyruvate | cytosol | 4.1.2.55 | SEED_fig_226_8_peg_1990 | -
TALA: Transaldolase | Glyceraldehyde 3-phosphate + Sedoheptulose 7-phosphate <=> D-Erythrose 4-phosphate + D-Fructose 6-phosphate | cytosol | 2.2.1.2 | SEED_fig_226_8_peg_2689 | -
FBA3: Sedoheptulose 1,7-bisphosphate D-glyceraldehyde-3-phosphate-lyase | Sedoheptulose 1,7-bisphosphate <=> Dihydroxyacetone phosphate + D-Erythrose 4-phosphate | cytosol | 4.1.2.13 | - | -
TKT2: Transketolase | D-Erythrose 4-phosphate + D-Xylulose 5-phosphate <=> D-Fructose 6-phosphate + Glyceraldehyde 3-phosphate | cytosol | 2.2.1.1 | SEED_fig_226_8_peg_922 | -
TKT1: Transketolase | Alpha-D-Ribose 5-phosphate + D-Xylulose 5-phosphate <=> Glyceraldehyde 3-phosphate + Sedoheptulose 7-phosphate | cytosol | 2.2.1.1 | SEED_fig_226_8_peg_922 | -
PFK_3: Phosphofructokinase (s7p) | ATP + Sedoheptulose 7-phosphate => ADP + H+ + Sedoheptulose 1,7-bisphosphate | cytosol | 2.7.1.11 | SEED_fig_226_8_peg_1035 | -
GND: Phosphogluconate dehydrogenase | 6-Phospho-D-gluconate + NADP+ => CO2 + NADPH + D-Ribulose 5-phosphate | cytosol | 1.1.1.44 | SEED_fig_226_8_peg_2076 | -
RPE: Ribulose 5-phosphate 3-epimerase | D-Ribulose 5-phosphate <=> D-Xylulose 5-phosphate | cytosol | 5.1.3.1 | SEED_fig_226_8_peg_3060 | -
RPI: Ribose-5-phosphate isomerase | Alpha-D-Ribose 5-phosphate <=> D-Ribulose 5-phosphate | cytosol | 5.3.1.6 | SEED_fig_226_8_peg_3004 | -
G6PI: Glucose 6 phosphate isomerase | D-Glucose 6-phosphate <=> Beta D glucose 6 phosphate | cytosol | 5.3.1.9 | SEED_fig_226_8_peg_1931 | -
G6PBDH: Beta-D-Glucose-6-phosphate NADP+ 1-oxoreductase | NADP+ + Beta D glucose 6 phosphate => 6-phospho-D-glucono-1,5-lactone + H+ + NADPH | cytosol | 1.1.1.49 | - | -

Genes: SEED_fig_226_8_peg_1990, SEED_fig_226_8_peg_1989, SEED_fig_226_8_peg_1987, SEED_fig_226_8_peg_1931, SEED_fig_226_8_peg_2076, SEED_fig_226_8_peg_1035, SEED_fig_226_8_peg_1988, SEED_fig_226_8_peg_3060, SEED_fig_226_8_peg_3004, SEED_fig_226_8_peg_2689, SEED_fig_226_8_peg_922